4 hydroxyphenylacetate catabolism in Olsenella umbonata KHGC19
Subsystem of EMBL GEMs Olsenella umbonata KHGC19, a genome-scale metabolic model of Olsenella umbonata KHGC19. It holds 3 reactions and 1 gene.
The model file names no subsystems; reactions are grouped by the subsystem or pathway that their identifiers have in BiGG, VMH, KEGG or MetaCyc, so a group may be only a fragment of its pathway.

- O2 + 3-4-Dihydroxyphenylacetate → H+ + 2-Hydroxy-5-carboxymethylmuconate-Semialdehyde in the cytosol. 3 4 dihydroxyphenylacetate 2 3 dioxygenase (EC 1.13.11.15), no gene assigned.
- H2O + NAD+ + 2-Hydroxy-5-carboxymethylmuconate-Semialdehyde → 2 H+ + NADH + 5-Carboxymethyl-2-hydroxymuconate in the cytosol. 4 carboxy 2 hydroxymuconate 6 semialdehyde dehydrogenase (EC 1.2.1.60), encoded by WP_091009548.1.
- 5-Carboxymethyl-2-hydroxymuconate → 5-Carboxy-2-oxohept-3-enedioate in the cytosol. 5 carboxymethyl 2 hydroxymuconate delta isomerase (EC 5.3.3.10), no gene assigned.